Nucleotide Salvage Pathway in Saccharomyces cerevisiae S288C
Subsystem of Results_151012_ethanol_0.25_iMM904_NADcorrected_1127_FTHFLm_YPEtoh_g_m_n_c (tlawrence3/Tasmanian-Devil), a genome-scale metabolic model of Saccharomyces cerevisiae S288C. It holds 44 reactions and 23 genes.
The model file names no subsystems; reactions are grouped by the subsystem or pathway that their identifiers have in BiGG, VMH, KEGG or MetaCyc, so a group may be only a fragment of its pathway.

1. Adentylate kinase (ITP) (R_ADK4)
   ITP <-> IDP  (cytosol)
   Genes: ADK1 [YDR226W]

2. Adenylate cyclase (R_ADNCYC), EC 4.6.1.1
   AMP -> cAMP  (cytosol)
   Genes: CYR1 [YJL005W]

3. 3',5'-cyclic-nucleotide phosphodiesterase (R_PDE1), EC 3.1.4.17, 3.1.4.53
   cAMP -> AMP  (cytosol)
   Genes: PDE2 [YOR360C] or PDE1 [YGL248W]

4. AMP nucleosidase (R_AMPN), EC 3.2.2.4
   AMP -> Adenine + alpha D Ribose 5 phosphate  (cytosol)
   Genes: AMD1 [YML035C] or YBR284W or YJL070C

5. Adenine phosphoribosyltransferase (R_ADPT), EC 2.4.2.7, 2.4.2.8
   Adenine + 5 Phospho alpha D ribose 1 diphosphate -> AMP  (cytosol)
   Genes: APT1 [YML022W] or APT2 [YDR441C]

6. Purine-nucleoside phosphorylase (Adenosine) (R_PUNP1), EC 2.4.2.1
   Adenosine <-> Adenine + alpha D Ribose 1 phosphate  (cytosol)
   Genes: PNP1 [YLR209C]

7. Purine-nucleoside phosphorylase (Deoxyadenosine) (R_PUNP2), EC 2.4.2.1
   Deoxyadenosine <-> 2 Deoxy D ribose 1 phosphate + Adenine  (cytosol)
   Genes: PNP1 [YLR209C]

8. Deoxyuridine phosphorylase (R_DURIPP), EC 2.4.2.1, 2.4.2.2, 2.4.2.3
   Deoxyuridine <-> 2 Deoxy D ribose 1 phosphate + Uracil  (cytosol)
   Genes: PNP1 [YLR209C]

9. Purine-nucleoside phosphorylase (Deoxyguanosine) (R_PUNP4), EC 2.4.2.1, 2.4.2.4
   Deoxyguanosine <-> 2 Deoxy D ribose 1 phosphate + Guanine  (cytosol)
   Genes: PNP1 [YLR209C]

10. Thymidine phosphorylase (R_TMDPP), EC 2.4.2.2, 2.4.2.4
   Thymidine <-> 2 Deoxy D ribose 1 phosphate + Thymine  (cytosol)
   Genes: PNP1 [YLR209C]

11. Guanine deaminase (R_GUAD), EC 3.5.4.3
   Guanine -> Xanthine  (cytosol)
   Genes: GUD1 [YDL238C]

12. Purine-nucleoside phosphorylase (Xanthosine) (R_PUNP7), EC 2.4.2.-, 2.4.2.1
   Xanthosine <-> alpha D Ribose 1 phosphate + Xanthine  (cytosol)
   Genes: PNP1 [YLR209C]

13. Purine-nucleoside phosphorylase (Guanosine) (R_PUNP3), EC 2.4.2.1, 2.4.2.15
   Guanosine <-> Guanine + alpha D Ribose 1 phosphate  (cytosol)
   Genes: PNP1 [YLR209C]

14. Purine-nucleoside phosphorylase (Inosine) (R_PUNP5), EC 2.4.2.1, 2.4.2.15
   Inosine <-> Hypoxanthine + alpha D Ribose 1 phosphate  (cytosol)
   Genes: PNP1 [YLR209C]

15. Pyrimidine-nucleoside phosphorylase (uracil) (R_PYNP2r), EC 2.4.2.2, 2.4.2.3
   Uridine <-> alpha D Ribose 1 phosphate + Uracil  (cytosol)

16. Xanthine phosphoribosyltransferase (R_XPPT), EC 2.4.2.22, 2.4.2.8
   5 Phospho alpha D ribose 1 diphosphate + Xanthine -> Xanthosine 5 phosphate  (cytosol)
   Genes: XPT1 [YJR133W]

17. 5'-nucleotidase (XMP) (R_NTD10), EC 3.1.3.5
   Xanthosine 5 phosphate -> Xanthosine  (cytosol)

18. CMP nucleosidase (R_CMPN), EC 3.2.2.10
   CMP -> Cytosine + alpha D Ribose 5 phosphate  (cytosol)

19. Cytosine deaminase (R_CSND), EC 3.5.4.1
   Cytosine -> Uracil  (cytosol)
   Genes: FCY1 [YPR062W]

20. 5'-nucleotidase (dCMP) (R_NTD3), EC 3.1.3.5, 3.1.3.89
   CMP -> Deoxycytidine  (cytosol)

21. Deoxycytidine deaminase (R_DCYTD), EC 3.5.4.5
   Deoxycytidine -> Deoxyuridine  (cytosol)
   Genes: CDD1 [YLR245C]

22. Deoxyuridine kinase (ATP:Deoxyuridine) (R_DURIK1), EC 2.7.1.145, 2.7.1.21
   Deoxyuridine -> UMP  (cytosol)

23. 5'-nucleotidase (dUMP) (R_NTD1), EC 3.1.3.5, 3.1.3.89
   UMP -> Deoxyuridine  (cytosol)

24. Thymidylate synthase (R_TMDS), EC 2.1.1.45
   5 10 Methylenetetrahydrofolate + UMP -> 7 8 Dihydrofolate + dTMP  (cytosol)
   Genes: CDC21 [YOR074C]

25. 5'-nucleotidase (dTMP) (R_NTD5), EC 3.1.3.35, 3.1.3.5, 3.1.3.89
   dTMP -> Thymidine  (cytosol)

26. Thymidine kinase (ATP:thymidine) (R_TMDK1), EC 2.7.1.145, 2.7.1.21
   Thymidine -> dTMP  (cytosol)

27. 5'-nucleotidase (dAMP) (R_NTD6), EC 3.1.3.5, 3.1.3.89
   AMP -> Deoxyadenosine  (cytosol)

28. 5'-nucleotidase (AMP) (R_NTD7), EC 3.1.3.5
   AMP -> Adenosine  (cytosol)

29. Adenosine kinase (R_ADNK1), EC 2.7.1.20, 2.7.1.74
   Adenosine -> AMP  (cytosol)
   Genes: ADO1 [YJR105W]

30. Ribonucleoside-diphosphate reductase (ADP) (R_RNDR1), EC 1.17.4.1
   Reduced_thioredoxin -> Oxidized_thioredoxin  (cytosol)
   Genes: ((RNR3 [YIL066C] and RNR2 [YJL026W]) and TRX1 [YLR043C]) or ((RNR3 [YIL066C] and RNR2 [YJL026W]) and TRX2 [YGR209C]) or ((RNR1 [YER070W] and RNR2 [YJL026W]) and TRX1 [YLR043C]) or ((RNR1 [YER070W] and RNR2 [YJL026W]) and TRX2 [YGR209C])

31. Ribonucleoside-diphosphate reductase (GDP) (R_RNDR2), EC 1.17.4.1
   Reduced_thioredoxin -> Oxidized_thioredoxin  (cytosol)
   Genes: ((RNR1 [YER070W] and RNR2 [YJL026W]) and TRX1 [YLR043C]) or ((RNR1 [YER070W] and RNR2 [YJL026W]) and TRX2 [YGR209C])

32. Ribonucleoside-diphosphate reductase (CDP) (R_RNDR3), EC 1.17.4.1
   Reduced_thioredoxin -> Oxidized_thioredoxin  (cytosol)
   Genes: ((RNR1 [YER070W] and RNR2 [YJL026W]) and TRX1 [YLR043C]) or ((RNR1 [YER070W] and RNR2 [YJL026W]) and TRX2 [YGR209C])

33. Ribonucleoside-diphosphate reductase (UDP) (R_RNDR4), EC 1.17.4.1
   Reduced_thioredoxin -> Oxidized_thioredoxin  (cytosol)
   Genes: ((RNR1 [YER070W] and RNR2 [YJL026W]) and TRX1 [YLR043C]) or ((RNR1 [YER070W] and RNR2 [YJL026W]) and TRX2 [YGR209C])

34. Ribonucleoside triphosphate reductase  ATP (R_RNTR1), EC 1.17.4.2
   Reduced_thioredoxin -> Oxidized_thioredoxin  (cytosol)
   Genes: TRX1 [YLR043C] or TRX2 [YGR209C]

35. Ribonucleoside triphosphate reductase  GTP (R_RNTR2), EC 1.17.4.2
   Reduced_thioredoxin -> Oxidized_thioredoxin  (cytosol)
   Genes: TRX1 [YLR043C] or TRX2 [YGR209C]

36. Ribonucleoside triphosphate reductase  CTP (R_RNTR3), EC 1.17.4.2
   Reduced_thioredoxin -> Oxidized_thioredoxin  (cytosol)
   Genes: TRX2 [YGR209C] or TRX1 [YLR043C]

37. Ribonucleoside triphosphate reductase  UTP (R_RNTR4), EC 1.17.4.2
   Reduced_thioredoxin -> Oxidized_thioredoxin  (cytosol)
   Genes: TRX1 [YLR043C] or TRX2 [YGR209C]

38. Uridine kinase  ATPUridine (R_URIK1), EC 2.7.1.213, 2.7.1.48
   Uridine -> UMP  (cytosol)
   Genes: URK1 [YNR012W]

39. Uridine kinase (GTP:Uridine) (R_URIK2), EC 2.7.1.48
   Uridine -> UMP  (cytosol)
   Genes: URK1 [YNR012W]

40. Guanosine kinase (R_GSNK), EC 2.7.1.73
   Guanosine -> GMP  (cytosol)

41. 5'-nucleotidase (dGMP) (R_NTD8), EC 3.1.3.5, 3.1.3.89
   GMP -> Deoxyguanosine  (cytosol)

42. 5'-nucleotidase (GMP) (R_NTD9), EC 3.1.3.5
   GMP -> Guanosine  (cytosol)

43. Insosine kinase (R_INSK), EC 2.7.1.73
   Inosine -> IMP  (cytosol)

44. 5'-nucleotidase (IMP) (R_NTD11), EC 3.1.3.5, 3.1.3.99
   IMP -> Inosine  (cytosol)
   Genes: ISN1 [YOR155C]